# Cardiolipin Biosynthesis CL(a-13:0/14:0/a-15:0/24:0) (SMP0309432)

Organism: Mus musculus
Category: Metabolite Pathway / Metabolic

## Summary
Cardiolipin (CL) is an important component of the inner mitochondrial membrane where it constitutes about 20% of the total lipid composition. It is essential for the optimal function of numerous enzymes that are involved in mitochondrial energy metabolism (Wikipedia). Cardiolipin biosynthesis occurs mainly in the mitochondria, but there also exists an alternative synthesis route for CDP-diacylglycerol that takes place in the endoplasmic reticulum. This second route may supplement this pathway. All membrane-localized enzymes are coloured dark green in the image. First, dihydroxyacetone phosphate (or glycerone phosphate) from glycolysis is used by the cytosolic enzyme glycerol-3-phosphate dehydrogenase [NAD(+)] to synthesize sn-glycerol 3-phosphate. Second, the mitochondrial outer membrane enzyme glycerol-3-phosphate acyltransferase esterifies an acyl-group to the sn-1 position of sn-glycerol 3-phosphate to form 1-acyl-sn-glycerol 3-phosphate (lysophosphatidic acid or LPA). Third, the enzyme 1-acyl-sn-glycerol-3-phosphate acyltransferase converts LPA into phosphatidic acid (PA or 1,2-diacyl-sn-glycerol 3-phosphate) by esterifying an acyl-group to the sn-2 position of the glycerol backbone. PA is then transferred to the inner mitochondrial membrane to continue cardiolipin synthesis. Fourth, magnesium-dependent phosphatidate cytidylyltransferase catalyzes the conversion of PA into CDP-diacylglycerol. Fifth, CDP-diacylglycerol--glycerol-3-phosphate 3-phosphatidyltransferase synthesizes phosphatidylglycerophosphate (PGP). Sixth, phosphatidylglycerophosphatase and protein-tyrosine phosphatase dephosphorylates PGP to form phosphatidylglycerol (PG). Last, cardiolipin synthase catalyzes the synthesis of cardiolipin by transferring a phosphatidyl group from a second CDP-diacylglycerol to PG. It requires a divalent metal cation cofactor.

## References
PMID 3027100, PMID 3755721, PMID 3015943, PMID 1721057, PMID 16682971, PMID 16141072